Retinol metabolism in Lacticaseibacillus casei UW1
Subsystem of Lactobacillus casei UW1 (Tjmoutinho/Lactobacillus), a genome-scale metabolic model of Lacticaseibacillus casei UW1. It holds 4 reactions and 3 genes.
The model file names no subsystems; reactions are grouped by the subsystem or pathway that their identifiers have in BiGG, VMH, KEGG or MetaCyc, so a group may be only a fragment of its pathway.

- Palmitoyl-CoA + Retinol <=> CoA + Retinol palmitate in the cytosol. Palmitoyl-CoA:retinol O-acyltransferase (EC 2.3.1.76), encoded by 1051660_._3_._peg_._982.
- Retinol + Acyl-CoA <=> CoA + H+ + Retinyl ester in the cytosol. Acyl-CoA:retinol O-acyltransferase (EC 2.3.1.76), encoded by 1051660_._3_._peg_._982.
- NAD + Retinol <=> NADH + H+ + Retinal in the cytosol. Retinol:NAD+ oxidoreductase (EC 1.1.1.1, 1.1.1.105), encoded by 1051660_._3_._peg_._2280 or 1051660_._3_._peg_._739.
- Palmitoyl-CoA + 11-cis-Retinol <=> CoA + 11-cis-Retinyl palmitate in the cytosol. Palmitoyl-CoA:retinol O-acyltransferase (EC 2.3.1.76), encoded by 1051660_._3_._peg_._982.